Pathway: Microbial metabolism in diverse environments - Crocosphaera watsonii
KEGG pathway cwa01120
Organism: Crocosphaera watsonii (Prokaryotes > Bacteria > Cyanobacteriota > Crocosphaera)
Projected from a reference pathway through KEGG orthologs, so not all of it need apply to this organism.
Class: Pathway map

Reductive pentose phosphate cycle (Calvin cycle) (module M00165, complete in this genome)
1. CO2 + D-Ribulose 1,5-bisphosphate <=> 3-Phospho-D-glycerate. D-Ribulose 1,5-bisphosphate + CO2 + H2O <=> 2 3-Phospho-D-glycerate (R00024, EC 4.1.1.39). Catalysed by ribulose-bisphosphate carboxylase large chain: CwatDRAFT_2714; ribulose-bisphosphate carboxylase small chain: CwatDRAFT_2716.
2. 3-Phospho-D-glycerate <=> 3-Phospho-D-glyceroyl phosphate. ATP + 3-Phospho-D-glycerate <=> ADP + 3-Phospho-D-glyceroyl phosphate (R01512, EC 2.7.2.3). Catalysed by phosphoglycerate kinase: CwatDRAFT_5524.
3. 3-Phospho-D-glyceroyl phosphate <=> D-Glyceraldehyde 3-phosphate. D-Glyceraldehyde 3-phosphate + Orthophosphate + NAD+ <=> 3-Phospho-D-glyceroyl phosphate + NADH + H+ (R01061, EC 1.2.1.12, 1.2.1.59). Catalysed by glyceraldehyde 3-phosphate dehydrogenase (phosphorylating): CwatDRAFT_0790; glyceraldehyde-3-phosphate dehydrogenase (NAD(P)+) (phosphorylating): CwatDRAFT_0980. Alternatively: D-Glyceraldehyde 3-phosphate + Orthophosphate + NADP+ <=> 3-Phospho-D-glyceroyl phosphate + NADPH + H+ (R01063, EC 1.2.1.59). Catalysed by glyceraldehyde-3-phosphate dehydrogenase (NAD(P)+) (phosphorylating): CwatDRAFT_0980.
4. D-Glyceraldehyde 3-phosphate <=> Glycerone phosphate (R01015, EC 5.3.1.1). Catalysed by triosephosphate isomerase (TIM): CwatDRAFT_1037.
5. D-Glyceraldehyde 3-phosphate + Glycerone phosphate <=> D-Fructose 1,6-bisphosphate. D-Fructose 1,6-bisphosphate <=> Glycerone phosphate + D-Glyceraldehyde 3-phosphate (R01068, EC 4.1.2.13). Catalysed by fructose-bisphosphate aldolase, class I: CwatDRAFT_2319; fructose-bisphosphate aldolase, class II: CwatDRAFT_3318.
6. D-Fructose 1,6-bisphosphate <=> D-Fructose 6-phosphate. D-Fructose 1,6-bisphosphate + H2O <=> D-Fructose 6-phosphate + Orthophosphate (R00762, EC 3.1.3.11). Catalysed by fructose-1,6-bisphosphatase I: CwatDRAFT_2789; fructose-1,6-bisphosphatase II / sedoheptulose-1,7-bisphosphatase: CwatDRAFT_3766.
7. D-Fructose 6-phosphate + D-Glyceraldehyde 3-phosphate <=> D-Erythrose 4-phosphate + D-Xylulose 5-phosphate (R01067, EC 2.2.1.1). Catalysed by transketolase: CwatDRAFT_1329, CwatDRAFT_1330, CwatDRAFT_5430, CwatDRAFT_5431.
8. D-Erythrose 4-phosphate + Glycerone phosphate <=> Sedoheptulose 1,7-bisphosphate. Sedoheptulose 1,7-bisphosphate <=> Glycerone phosphate + D-Erythrose 4-phosphate (R01829, EC 4.1.2.13). Catalysed by fructose-bisphosphate aldolase, class I: CwatDRAFT_2319; fructose-bisphosphate aldolase, class II: CwatDRAFT_3318.
9. From the product of step 7: D-Erythrose 4-phosphate + D-Fructose 6-phosphate <=> Sedoheptulose 7-phosphate + D-Glyceraldehyde 3-phosphate. Sedoheptulose 7-phosphate + D-Glyceraldehyde 3-phosphate <=> D-Erythrose 4-phosphate + D-Fructose 6-phosphate (R08575, EC 2.2.1.2). Catalysed by transaldolase: CwatDRAFT_1392, CwatDRAFT_3782.
10. From the product of step 8: Sedoheptulose 1,7-bisphosphate <=> Sedoheptulose 7-phosphate. Sedoheptulose 1,7-bisphosphate + H2O <=> Sedoheptulose 7-phosphate + Orthophosphate (R01845, EC 3.1.3.11, 3.1.3.37). Catalysed by fructose-1,6-bisphosphatase II / sedoheptulose-1,7-bisphosphatase: CwatDRAFT_3766.
11. Sedoheptulose 7-phosphate + D-Glyceraldehyde 3-phosphate <=> D-Ribose 5-phosphate + D-Xylulose 5-phosphate (R01641, EC 2.2.1.1). Catalysed by transketolase: CwatDRAFT_1329, CwatDRAFT_1330, CwatDRAFT_5430, CwatDRAFT_5431.
12. D-Ribose 5-phosphate <=> D-Ribulose 5-phosphate (R01056, EC 5.3.1.6). Catalysed by ribose 5-phosphate isomerase A: CwatDRAFT_1827.
13. From the product of step 11: D-Xylulose 5-phosphate <=> D-Ribulose 5-phosphate. D-Ribulose 5-phosphate <=> D-Xylulose 5-phosphate (R01529, EC 5.1.3.1). Catalysed by ribulose-phosphate 3-epimerase: CwatDRAFT_4803.
14. D-Ribulose 5-phosphate <=> D-Ribulose 1,5-bisphosphate. ATP + D-Ribulose 5-phosphate <=> ADP + D-Ribulose 1,5-bisphosphate (R01523, EC 2.7.1.19). Catalysed by phosphoribulokinase: CwatDRAFT_2598.

Pentose phosphate pathway (Pentose phosphate cycle) (module M00004, complete in this genome)
1. beta-D-Glucose 6-phosphate <=> D-Glucono-1,5-lactone 6-phosphate. beta-D-Glucose 6-phosphate + NADP+ <=> D-Glucono-1,5-lactone 6-phosphate + NADPH + H+ (R02736, EC 1.1.1.363, 1.1.1.49). Catalysed by glucose-6-phosphate 1-dehydrogenase: CwatDRAFT_3080. Alternatively: beta-D-Glucose 6-phosphate + NAD+ <=> D-Glucono-1,5-lactone 6-phosphate + NADH + H+ (R10907, EC 1.1.1.363). Catalysed by glucose-6-phosphate 1-dehydrogenase: CwatDRAFT_3080.
2. D-Glucono-1,5-lactone 6-phosphate <=> 6-Phospho-D-gluconate. D-Glucono-1,5-lactone 6-phosphate + H2O <=> 6-Phospho-D-gluconate (R02035, EC 3.1.1.31). Catalysed by 6-phosphogluconolactonase: CwatDRAFT_2823.
3. 6-Phospho-D-gluconate <=> D-Ribulose 5-phosphate. 6-Phospho-D-gluconate + NADP+ <=> D-Ribulose 5-phosphate + CO2 + NADPH + H+ (R01528, EC 1.1.1.44). Catalysed by 6-phosphogluconate dehydrogenase: CwatDRAFT_3533. Alternatively: 6-Phospho-D-gluconate + NAD+ <=> D-Ribulose 5-phosphate + CO2 + NADH + H+ (R10221, EC 1.1.1.343). Catalysed by 6-phosphogluconate dehydrogenase: CwatDRAFT_3533.
4. D-Ribulose 5-phosphate <=> D-Xylulose 5-phosphate. Reaction R01529 (CwatDRAFT_4803), as in step 13 of module M00165.
5. From the product of step 3: D-Ribulose 5-phosphate <=> D-Ribose 5-phosphate. Reaction R01056 (CwatDRAFT_1827), as in step 12 of module M00165.
6. D-Ribose 5-phosphate + D-Xylulose 5-phosphate <=> Sedoheptulose 7-phosphate + D-Glyceraldehyde 3-phosphate. Reaction R01641 (CwatDRAFT_1329, CwatDRAFT_1330, CwatDRAFT_5430, CwatDRAFT_5431), as in step 11 of module M00165.
7. Sedoheptulose 7-phosphate + D-Glyceraldehyde 3-phosphate <=> D-Erythrose 4-phosphate + D-Fructose 6-phosphate. Reaction R08575 (CwatDRAFT_1392, CwatDRAFT_3782), as in step 9 of module M00165.
8. D-Erythrose 4-phosphate + D-Xylulose 5-phosphate <=> D-Fructose 6-phosphate + D-Glyceraldehyde 3-phosphate. Reaction R01067 (CwatDRAFT_1329, CwatDRAFT_1330, CwatDRAFT_5430, CwatDRAFT_5431), as in step 7 of module M00165.
9. D-Fructose 6-phosphate <=> alpha-D-Glucose 6-phosphate. alpha-D-Glucose 6-phosphate <=> D-Fructose 6-phosphate (R13199, EC 5.3.1.9). Catalysed by glucose-6-phosphate isomerase: CwatDRAFT_4146.
10. alpha-D-Glucose 6-phosphate <=> beta-D-Glucose 6-phosphate (R02739, EC 5.3.1.9). Catalysed by glucose-6-phosphate isomerase: CwatDRAFT_4146.

Assimilatory sulfate reduction, sulfate => H2S (module M00176, complete in this genome)
1. Sulfate <=> Adenylyl sulfate. ATP + Sulfate <=> Diphosphate + Adenylyl sulfate (R00529, EC 2.7.7.4). Catalysed by sulfate adenylyltransferase: CwatDRAFT_1746.
2. Adenylyl sulfate <=> 3'-Phosphoadenylyl sulfate. ATP + Adenylyl sulfate <=> ADP + 3'-Phosphoadenylyl sulfate (R00509, EC 2.7.1.25). Catalysed by adenylylsulfate kinase: CwatDRAFT_5887.
3. 3'-Phosphoadenylyl sulfate <=> Sulfite. Thioredoxin + 3'-Phosphoadenylyl sulfate <=> Thioredoxin disulfide + Sulfite + Adenosine 3',5'-bisphosphate (R02021, EC 1.8.4.8). Catalysed by phosphoadenosine phosphosulfate reductase: CwatDRAFT_3852.
4. Sulfite <=> Hydrogen sulfide. Hydrogen sulfide + 6 Oxidized ferredoxin + 3 H2O <=> Sulfite + 6 Reduced ferredoxin + 6 H+ (R00859, EC 1.8.7.1). Catalysed by sulfite reductase (ferredoxin): CwatDRAFT_3229.

Assimilatory nitrate reduction, nitrate => ammonia (module M00531, complete in this genome)
1. Nitrate <=> Nitrite. Nitrite + H2O + 2 Oxidized ferredoxin <=> Nitrate + 2 Reduced ferredoxin (R00791, EC 1.7.7.2). Catalysed by ferredoxin-nitrate reductase: CwatDRAFT_3495.
2. Nitrite <=> Ammonia. Ammonia + 2 H2O + 6 Oxidized ferredoxin <=> Nitrite + 6 Reduced ferredoxin + 6 H+ (R00790, EC 1.7.7.1). Catalysed by ferredoxin-nitrite reductase: CwatDRAFT_3683.

Phosphate acetyltransferase-acetate kinase pathway, acetyl-CoA => acetate (module M00579, complete in this genome)
1. Acetyl-CoA <=> Acetyl phosphate. Acetyl-CoA + Orthophosphate <=> CoA + Acetyl phosphate (R00230, EC 2.3.1.8). Catalysed by phosphate acetyltransferase: CwatDRAFT_1369.
2. Acetyl phosphate <=> Acetate. ATP + Acetate <=> ADP + Acetyl phosphate (R00315, EC 2.7.2.1). Catalysed by acetate kinase: CwatDRAFT_2250.

CAM (Crassulacean acid metabolism), dark (module M00168, complete in this genome)
1. Phosphoenolpyruvate + CO2 <=> Oxaloacetate. Orthophosphate + Oxaloacetate <=> H2O + Phosphoenolpyruvate + CO2 (R00345, EC 4.1.1.31). Catalysed by phosphoenolpyruvate carboxylase: CwatDRAFT_2431.
2. Oxaloacetate <=> (S)-Malate. (S)-Malate + NAD+ <=> Oxaloacetate + NADH + H+ (R00342, EC 1.1.1.37). Catalysed by malate dehydrogenase: CwatDRAFT_5886.

Reductive citrate cycle (Arnon-Buchanan cycle) (module M00173, partly present)
1. Acetyl-CoA <=> Pyruvate. 2 Reduced ferredoxin + Acetyl-CoA + CO2 + 2 H+ <=> 2 Oxidized ferredoxin + Pyruvate + CoA (R01196, EC 1.2.7.1). Catalysed by pyruvate-ferredoxin/flavodoxin oxidoreductase: CwatDRAFT_1801. Alternatively: Pyruvate + CoA + Oxidized flavodoxin <=> Acetyl-CoA + CO2 + Reduced flavodoxin (R10866, EC 1.2.8.1). Catalysed by pyruvate-ferredoxin/flavodoxin oxidoreductase: CwatDRAFT_1801.
2. Pyruvate <=> Phosphoenolpyruvate. ATP + Pyruvate + H2O <=> AMP + Phosphoenolpyruvate + Orthophosphate (R00199, EC 2.7.9.2). Catalysed by pyruvate, water dikinase: CwatDRAFT_1078, CwatDRAFT_1669.
3. Phosphoenolpyruvate <=> Oxaloacetate. Reaction R00345 (CwatDRAFT_2431), as in step 1 of module M00168.
4. Oxaloacetate <=> (S)-Malate. Reaction R00342 (CwatDRAFT_5886), as in step 2 of module M00168.
5. (S)-Malate <=> Fumarate. (S)-Malate <=> Fumarate + H2O (R01082, EC 4.2.1.2). Catalysed by fumarate hydratase, class II: CwatDRAFT_1050.
6. Fumarate <=> Succinate. Quinone + Succinate <=> Hydroquinone + Fumarate (R02164, EC 1.3.5.1). Catalysed by succinate dehydrogenase flavoprotein subunit: CwatDRAFT_4134; succinate dehydrogenase iron-sulfur subunit: CwatDRAFT_1526; succinate dehydrogenase cytochrome b subunit: CwatDRAFT_1807.
7. Succinate <=> Succinyl-CoA. ATP + Succinate + CoA <=> ADP + Orthophosphate + Succinyl-CoA (R00405, EC 6.2.1.5). Catalysed by succinyl-CoA synthetase alpha subunit: CwatDRAFT_0814; succinyl-CoA synthetase beta subunit: CwatDRAFT_0813.
8. Succinyl-CoA <=> 2-Oxoglutarate. Reaction R01197. No gene is listed for this step.
9. 2-Oxoglutarate <=> Isocitrate. Isocitrate + NADP+ <=> 2-Oxoglutarate + CO2 + NADPH + H+ (R00267, EC 1.1.1.42). Catalysed by isocitrate dehydrogenase: CwatDRAFT_3583.
10. Isocitrate <=> cis-Aconitate. Isocitrate <=> cis-Aconitate + H2O (R01900, EC 4.2.1.3). Catalysed by aconitate hydratase 2 / 2-methylisocitrate dehydratase: CwatDRAFT_6652.
11. cis-Aconitate <=> Citrate. Citrate <=> cis-Aconitate + H2O (R01325, EC 4.2.1.3). Catalysed by aconitate hydratase 2 / 2-methylisocitrate dehydratase: CwatDRAFT_6652.
12. Citrate <=> (3S)-Citryl-CoA. Reaction R01322. No gene is listed for this step.
13. (3S)-Citryl-CoA <=> Oxaloacetate + Acetyl-CoA. Reaction R00354. No gene is listed for this step.

Formaldehyde assimilation, serine pathway (module M00346, partly present)
1. Glycine <=> L-Serine. 5,10-Methylenetetrahydrofolate + Glycine + H2O <=> Tetrahydrofolate + L-Serine (R00945, EC 2.1.2.1). Catalysed by glycine hydroxymethyltransferase: CwatDRAFT_5077.
2. L-Serine <=> Hydroxypyruvate. L-Serine + Glyoxylate <=> Hydroxypyruvate + Glycine (R00588, EC 2.6.1.45). Catalysed by alanine-glyoxylate transaminase / serine-glyoxylate transaminase / serine-pyruvate transaminase: CwatDRAFT_4984.
3. Hydroxypyruvate <=> D-Glycerate. Reaction R01388. No gene is listed for this step.
4. D-Glycerate <=> 2-Phospho-D-glycerate. Reaction R08572. No gene is listed for this step.
5. 2-Phospho-D-glycerate <=> Phosphoenolpyruvate. 2-Phospho-D-glycerate <=> Phosphoenolpyruvate + H2O (R00658, EC 4.2.1.11). Catalysed by enolase 1/2/3: CwatDRAFT_1513.
6. Phosphoenolpyruvate <=> Oxaloacetate. Reaction R00345 (CwatDRAFT_2431), as in step 1 of module M00168.
7. Oxaloacetate <=> (S)-Malate. Reaction R00342 (CwatDRAFT_5886), as in step 2 of module M00168.
8. (S)-Malate <=> L-Malyl-CoA. Reaction R01256. No gene is listed for this step.
9. L-Malyl-CoA <=> Glyoxylate. Reaction R00473. No gene is listed for this step.
10. Glyoxylate <=> Glycine. Reaction R00588 (CwatDRAFT_4984), as in step 2 of module M00346.

Further reactions
* Acetyl-CoA <=> Malonyl-CoA. ATP + Acetyl-CoA + HCO3- <=> ADP + Orthophosphate + Malonyl-CoA (R00742, EC 6.4.1.2). Catalysed by acetyl-CoA carboxylase, biotin carboxylase subunit: CwatDRAFT_3194; acetyl-CoA carboxylase carboxyl transferase subunit alpha: CwatDRAFT_1404; acetyl-CoA carboxylase carboxyl transferase subunit beta: CwatDRAFT_6124; acetyl-CoA carboxylase biotin carboxyl carrier protein: CwatDRAFT_4729.
* Acetaldehyde <=> Acetyl-CoA. Acetaldehyde + CoA + NAD+ <=> Acetyl-CoA + NADH + H+ (R00228, EC 1.2.1.10). Catalysed by acetaldehyde dehydrogenase (acetylating): CwatDRAFT_2453.
* Oxaloacetate + Acetyl-CoA <=> Citrate. Citrate + CoA <=> Acetyl-CoA + H2O + Oxaloacetate (R00351, EC 2.3.3.1). Catalysed by citrate synthase: CwatDRAFT_1600.
* Isocitrate <=> Oxalosuccinate. Isocitrate + NADP+ <=> Oxalosuccinate + NADPH + H+ (R01899, EC 1.1.1.42). Catalysed by isocitrate dehydrogenase: CwatDRAFT_3583.
* Oxalosuccinate <=> 2-Oxoglutarate. Oxalosuccinate <=> 2-Oxoglutarate + CO2 (R00268, EC 1.1.1.42). Catalysed by isocitrate dehydrogenase: CwatDRAFT_3583.
* 2-Oxoglutarate <=> L-Glutamate. L-Glutamate + NADP+ + H2O <=> 2-Oxoglutarate + Ammonia + NADPH + H+ (R00248, EC 1.4.1.4). Catalysed by glutamate dehydrogenase (NADP+): CwatDRAFT_4713.
* 5-Oxopentanoate <=> Glutarate. 5-Oxopentanoate + NAD+ + H2O <=> Glutarate + NADH + H+ (R02401, EC 1.2.1.20). Catalysed by succinate-semialdehyde dehydrogenase / glutarate-semialdehyde dehydrogenase: CwatDRAFT_0969.
* (S)-2-Hydroxyglutarate <=> 2-Oxoglutarate. (S)-2-Hydroxyglutarate + Quinone <=> 2-Oxoglutarate + Hydroquinone (R12217, EC 1.1.5.13). Catalysed by (S)-2-hydroxyglutarate dehydrogenase: CwatDRAFT_2611.
* Acetate <=> Acetyl-CoA. ATP + Acetate + CoA <=> AMP + Diphosphate + Acetyl-CoA (R00235, EC 6.2.1.1). Catalysed by acetyl-CoA synthetase: CwatDRAFT_5663.
* 10-Formyltetrahydrofolate <=> 5,10-Methenyltetrahydrofolate. 5,10-Methenyltetrahydrofolate + H2O <=> 10-Formyltetrahydrofolate + H+ (R01655, EC 3.5.4.9). Catalysed by methylenetetrahydrofolate dehydrogenase (NADP+) / methenyltetrahydrofolate cyclohydrolase: CwatDRAFT_5626.
* 5,10-Methenyltetrahydrofolate <=> 5,10-Methylenetetrahydrofolate. 5,10-Methylenetetrahydrofolate + NADP+ <=> 5,10-Methenyltetrahydrofolate + NADPH (R01220, EC 1.5.1.5). Catalysed by methylenetetrahydrofolate dehydrogenase (NADP+) / methenyltetrahydrofolate cyclohydrolase: CwatDRAFT_5626.
* 5,10-Methylenetetrahydrofolate <=> 5-Methyltetrahydrofolate. 5-Methyltetrahydrofolate + NAD+ <=> 5,10-Methylenetetrahydrofolate + NADH + H+ (R07168, EC 1.5.1.54). Catalysed by methylenetetrahydrofolate reductase (NADH): CwatDRAFT_5476.
* 5-Amino-6-(1-D-ribitylamino)uracil <=> 5-Amino-5-(4-hydroxybenzyl)-6-(D-ribitylimino)-5,6-dihydrouracil. 5-Amino-6-(1-D-ribitylamino)uracil + L-Tyrosine + S-Adenosyl-L-methionine <=> 5-Amino-5-(4-hydroxybenzyl)-6-(D-ribitylimino)-5,6-dihydrouracil + Iminoglycine + L-Methionine + 5'-Deoxyadenosine (R12161, EC 2.5.1.147). Catalysed by 5-amino-6-(D-ribitylamino)uracil---L-tyrosine 4-hydroxyphenyl transferase: CwatDRAFT_4020.
* 5-Amino-5-(4-hydroxybenzyl)-6-(D-ribitylimino)-5,6-dihydrouracil <=> 7,8-Didemethyl-8-hydroxy-5-deazariboflavin. 5-Amino-5-(4-hydroxybenzyl)-6-(D-ribitylimino)-5,6-dihydrouracil + S-Adenosyl-L-methionine <=> 7,8-Didemethyl-8-hydroxy-5-deazariboflavin + Ammonia + L-Methionine + 5'-Deoxyadenosine (R12162, EC 4.3.1.32). Catalysed by 7,8-didemethyl-8-hydroxy-5-deazariboflavin synthase: CwatDRAFT_5446.
* (2R)-O-Phospho-3-sulfolactate <=> (2R)-3-Sulfolactate. (2R)-O-Phospho-3-sulfolactate + H2O <=> (2R)-3-Sulfolactate + Orthophosphate (R05789, EC 3.1.3.71). Catalysed by 2-phosphosulfolactate phosphatase: CwatDRAFT_5038.
* (2R)-3-Sulfolactate <=> 3-Sulfopyruvate. (2R)-3-Sulfolactate + NAD+ <=> 3-Sulfopyruvate + NADH + H+ (R07136, EC 1.1.1.37). Catalysed by malate dehydrogenase: CwatDRAFT_5886.
* L-Aspartate <=> 4-Phospho-L-aspartate. ATP + L-Aspartate <=> ADP + 4-Phospho-L-aspartate (R00480, EC 2.7.2.4). Catalysed by aspartate kinase: CwatDRAFT_2172.
* 4-Phospho-L-aspartate <=> L-Aspartate 4-semialdehyde. L-Aspartate 4-semialdehyde + Orthophosphate + NADP+ <=> 4-Phospho-L-aspartate + NADPH + H+ (R02291, EC 1.2.1.11). Catalysed by aspartate-semialdehyde dehydrogenase: CwatDRAFT_3450.
* 2-Dehydro-3-deoxy-6-phospho-D-gluconate <=> Pyruvate + D-Glyceraldehyde 3-phosphate. 2-Dehydro-3-deoxy-6-phospho-D-gluconate <=> D-Glyceraldehyde 3-phosphate + Pyruvate (R05605, EC 4.1.2.14). Catalysed by 2-dehydro-3-deoxyphosphogluconate aldolase / (4S)-4-hydroxy-2-oxoglutarate aldolase: CwatDRAFT_3088.
* D-Fructose 6-phosphate <=> D-Fructose 1,6-bisphosphate. ATP + D-Fructose 6-phosphate <=> ADP + D-Fructose 1,6-bisphosphate (R00756, EC 2.7.1.11). Catalysed by ATP-dependent phosphofructokinase / diphosphate-dependent phosphofructokinase: CwatDRAFT_4409.
* (Z)-But-2-ene-1,2,3-tricarboxylate <=> (2S,3R)-3-Hydroxybutane-1,2,3-tricarboxylate. (2S,3R)-3-Hydroxybutane-1,2,3-tricarboxylate <=> (Z)-But-2-ene-1,2,3-tricarboxylate + H2O (R04425, EC 4.2.1.99). Catalysed by aconitate hydratase 2 / 2-methylisocitrate dehydratase: CwatDRAFT_6652.
* Acetaldehyde <=> Acetate. Acetaldehyde + NAD+ + H2O <=> Acetate + NADH + H+ (R00710, EC 1.2.1.3). Catalysed by aldehyde dehydrogenase (NAD+): CwatDRAFT_0842, CwatDRAFT_1032.
* Acetylene <=> Ethylene. Acetylene + Reduced ferredoxin + 2 H+ + ATP + H2O <=> Ethylene + Oxidized ferredoxin + ADP + Orthophosphate (R05496, EC 1.18.6.1). Catalysed by nitrogenase molybdenum-iron protein alpha chain: CwatDRAFT_3819; nitrogenase iron protein NifH: CwatDRAFT_3818; nitrogenase molybdenum-iron protein beta chain: CwatDRAFT_3820.
* Glycolate <=> Glyoxylate. Glycolate + Oxygen <=> Glyoxylate + Hydrogen peroxide (R00475, EC 1.1.3.15). Catalysed by glycolate dehydrogenase FAD-linked subunit: CwatDRAFT_1105; glycolate dehydrogenase FAD-binding subunit: CwatDRAFT_5440; glycolate dehydrogenase iron-sulfur subunit: CwatDRAFT_5441.
* Glycolate <=> Glyoxylate. Glycolate + Acceptor <=> Glyoxylate + Reduced acceptor (R00476, EC 1.1.99.14). Catalysed by glycolate dehydrogenase FAD-linked subunit: CwatDRAFT_1105; glycolate dehydrogenase FAD-binding subunit: CwatDRAFT_5440; glycolate dehydrogenase iron-sulfur subunit: CwatDRAFT_5441.
* Pyruvate <=> Phosphoenolpyruvate. ATP + Pyruvate <=> ADP + Phosphoenolpyruvate (R00200, EC 2.7.1.40). Catalysed by pyruvate kinase: CwatDRAFT_5129, CwatDRAFT_6560.
* Pyruvate <=> Acetyl-CoA. Pyruvate + CoA + NAD+ <=> Acetyl-CoA + CO2 + NADH + H+ (R00209, EC 1.2.1.104). Catalysed by pyruvate dehydrogenase E1 component subunit alpha: CwatDRAFT_1283; pyruvate dehydrogenase E1 component subunit beta: CwatDRAFT_4036; dihydrolipoyl dehydrogenase: CwatDRAFT_2494; pyruvate dehydrogenase E2 component (dihydrolipoyllysine-residue acetyltransferase): CwatDRAFT_3423.
* Succinate semialdehyde <=> Succinate. Succinate semialdehyde + NAD+ + H2O <=> Succinate + NADH + H+ (R00713, EC 1.2.1.16). Catalysed by succinate-semialdehyde dehydrogenase / glutarate-semialdehyde dehydrogenase: CwatDRAFT_0969.
* Succinate semialdehyde <=> Succinate. Succinate semialdehyde + NADP+ + H2O <=> Succinate + NADPH + H+ (R00714, EC 1.2.1.16, 1.2.1.79). Catalysed by succinate-semialdehyde dehydrogenase / glutarate-semialdehyde dehydrogenase: CwatDRAFT_0969.
* L-Glutamate <=> L-Glutamine. 2 L-Glutamate + 2 Oxidized ferredoxin <=> L-Glutamine + 2-Oxoglutarate + 2 Reduced ferredoxin + 2 H+ (R00021, EC 1.4.7.1). Catalysed by glutamate synthase (ferredoxin): CwatDRAFT_5417.
* 2-Oxoglutarate <=> Succinyl-CoA. 2-Oxoglutarate + CoA + NAD+ <=> Succinyl-CoA + CO2 + NADH + H+ (R08549, EC 1.2.1.105). Catalysed by dihydrolipoyl dehydrogenase: CwatDRAFT_2494.
* L-Glutamate <=> 4-Aminobutanoate. L-Glutamate <=> 4-Aminobutanoate + CO2 (R00261, EC 4.1.1.15). Catalysed by glutamate decarboxylase: CwatDRAFT_0649.
* L-Glutamate <=> L-Glutamyl-tRNA(Glu). tRNA(Glu) + L-Glutamate + ATP <=> L-Glutamyl-tRNA(Glu) + Diphosphate + AMP (R05578, EC 6.1.1.17). Catalysed by glutamyl-tRNA synthetase: CwatDRAFT_5986.
* L-Glutamyl-tRNA(Glu) <=> (S)-4-Amino-5-oxopentanoate. L-Glutamyl-tRNA(Glu) + NADPH + H+ <=> (S)-4-Amino-5-oxopentanoate + tRNA(Glu) + NADP+ (R04109, EC 1.2.1.70). Catalysed by glutamyl-tRNA reductase: CwatDRAFT_4040.
* (S)-4-Amino-5-oxopentanoate <=> 5-Aminolevulinate. 5-Aminolevulinate <=> (S)-4-Amino-5-oxopentanoate (R02272, EC 5.4.3.8). Catalysed by glutamate-1-semialdehyde 2,1-aminomutase: CwatDRAFT_2647.
* 5-Aminolevulinate <=> Porphobilinogen. 2 5-Aminolevulinate <=> Porphobilinogen + 2 H2O (R00036, EC 4.2.1.24). Catalysed by porphobilinogen synthase: CwatDRAFT_3464.
* Porphobilinogen <=> Hydroxymethylbilane. 4 Porphobilinogen + H2O <=> Hydroxymethylbilane + 4 Ammonia (R00084, EC 2.5.1.61). Catalysed by hydroxymethylbilane synthase: CwatDRAFT_2369.
* Uroporphyrinogen III <=> Precorrin 2. 2 S-Adenosyl-L-methionine + Uroporphyrinogen III <=> 2 S-Adenosyl-L-homocysteine + Precorrin 2 (R03194, EC 2.1.1.107). Catalysed by uroporphyrin-III C-methyltransferase: CwatDRAFT_5933.
* 3-Phospho-D-glycerate <=> 3-Phosphonooxypyruvate. 3-Phospho-D-glycerate + NAD+ <=> 3-Phosphonooxypyruvate + NADH + H+ (R01513, EC 1.1.1.95). Catalysed by D-3-phosphoglycerate dehydrogenase / 2-oxoglutarate reductase: CwatDRAFT_6395.
* D-Fructose 6-phosphate <=> D-Erythrose 4-phosphate. D-Fructose 6-phosphate + Orthophosphate <=> Acetyl phosphate + D-Erythrose 4-phosphate + H2O (R00761, EC 4.1.2.22). Catalysed by xylulose-5-phosphate/fructose-6-phosphate phosphoketolase: CwatDRAFT_0792, CwatDRAFT_0793, CwatDRAFT_0794.
* D-Fructose 6-phosphate <=> D-Fructose 1,6-bisphosphate. Diphosphate + D-Fructose 6-phosphate <=> Orthophosphate + D-Fructose 1,6-bisphosphate (R00764, EC 2.7.1.90). Catalysed by ATP-dependent phosphofructokinase / diphosphate-dependent phosphofructokinase: CwatDRAFT_4409.
* D-Ribose 5-phosphate <=> 5-Phospho-alpha-D-ribose 1-diphosphate. ATP + D-Ribose 5-phosphate <=> AMP + 5-Phospho-alpha-D-ribose 1-diphosphate (R01049, EC 2.7.6.1). Catalysed by ribose-phosphate pyrophosphokinase: CwatDRAFT_3476.
* L-Serine <=> O-Acetyl-L-serine. L-Serine + Acetyl-CoA <=> O-Acetyl-L-serine + CoA (R00586, EC 2.3.1.30). Catalysed by serine O-acetyltransferase: CwatDRAFT_3842, CwatDRAFT_4128.
* Hydrogen sulfide + O-Acetyl-L-serine <=> Acetate + L-Cysteine. O-Acetyl-L-serine + Hydrogen sulfide <=> L-Cysteine + Acetate (R00897, EC 2.5.1.47). Catalysed by cysteine synthase: CwatDRAFT_0796, CwatDRAFT_1623.
* L-Serine <=> 5,10-Methylenetetrahydromethanopterin. L-Serine + 5,6,7,8-Tetrahydromethanopterin <=> 5,10-Methylenetetrahydromethanopterin + Glycine + H2O (R09099, EC 2.1.2.1). Catalysed by glycine hydroxymethyltransferase: CwatDRAFT_5077.
* 2-Phospho-D-glycerate <=> 3-Phospho-D-glycerate (R01518, EC 5.4.2.12). Catalysed by 2,3-bisphosphoglycerate-independent phosphoglycerate mutase: CwatDRAFT_2028.
* alpha-D-Glucose 6-phosphate <=> beta-D-Fructose 6-phosphate (R02740, EC 5.3.1.9). Catalysed by glucose-6-phosphate isomerase: CwatDRAFT_4146.
* 3,4-Dihydroxybenzoate <=> 3-Carboxy-cis,cis-muconate. 3,4-Dihydroxybenzoate + Oxygen <=> 3-Carboxy-cis,cis-muconate (R01631, EC 1.13.11.3). Catalysed by protocatechuate 3,4-dioxygenase, beta subunit: CwatDRAFT_6147.
* D-Gluconic acid <=> 6-Phospho-D-gluconate. ATP + D-Gluconic acid <=> ADP + 6-Phospho-D-gluconate (R01737, EC 2.7.1.12). Catalysed by gluconokinase: CwatDRAFT_2804.
* L-Aspartate 4-semialdehyde <=> (2S,4S)-4-Hydroxy-2,3,4,5-tetrahydrodipicolinate. L-Aspartate 4-semialdehyde + Pyruvate <=> (2S,4S)-4-Hydroxy-2,3,4,5-tetrahydrodipicolinate + H2O (R10147, EC 4.3.3.7). Catalysed by 4-hydroxy-tetrahydrodipicolinate synthase: CwatDRAFT_3451.
* Ammonia <=> L-Glutamine. ATP + L-Glutamate + Ammonia <=> ADP + Orthophosphate + L-Glutamine (R00253, EC 6.3.1.2). Catalysed by glutamine synthetase: CwatDRAFT_5271.
* Acrylic acid <=> Acrylamide. Acrylic acid + Ammonia <=> Acrylamide + H2O (R05551, EC 3.5.1.4). Catalysed by amidase: CwatDRAFT_5696, CwatDRAFT_6564.
* Sulfate <=> Adenylyl sulfate. ADP + Sulfate <=> Orthophosphate + Adenylyl sulfate (R00530, EC 2.7.7.5). Catalysed by sulfate adenylyltransferase (ADP) / ATP adenylyltransferase: CwatDRAFT_2387.
* 3'-Phosphoadenylyl sulfate <=> Adenylyl sulfate. 3'-Phosphoadenylyl sulfate + H2O <=> Adenylyl sulfate + Orthophosphate (R00508, EC 3.1.3.7). Catalysed by 3'(2'), 5'-bisphosphate nucleotidase: CwatDRAFT_2969, CwatDRAFT_4120.
* Methanethiol <=> Dimethyl sulfide. S-Adenosyl-L-methionine + Methanethiol <=> S-Adenosyl-L-homocysteine + Dimethyl sulfide (R11546, EC 2.1.1.334). Catalysed by methanethiol S-methyltransferase: CwatDRAFT_2846.
* Nitrogen <=> Ammonia. 16 ATP + Nitrogen + 8 Reduced ferredoxin + 8 H+ + 16 H2O <=> 16 Orthophosphate + 16 ADP + 8 Oxidized ferredoxin + 2 Ammonia + Hydrogen (R05185, EC 1.18.6.1). Catalysed by nitrogenase molybdenum-iron protein alpha chain: CwatDRAFT_3819; nitrogenase iron protein NifH: CwatDRAFT_3818; nitrogenase molybdenum-iron protein beta chain: CwatDRAFT_3820.
* Thiosulfate <=> Sulfite. Thiosulfate + Cyanide ion <=> Sulfite + Thiocyanate (R01931, EC 2.8.1.1). Catalysed by thiosulfate/3-mercaptopyruvate sulfurtransferase: CwatDRAFT_0390.
* D-Glucose 1-phosphate <=> UDP-glucose. UTP + D-Glucose 1-phosphate <=> Diphosphate + UDP-glucose (R00289, EC 2.7.7.9). Catalysed by UTP---glucose-1-phosphate uridylyltransferase: CwatDRAFT_1947.
* UDP-glucose <=> UDP-glucuronate. UDP-glucose + H2O + 2 NAD+ <=> UDP-glucuronate + 2 NADH + 2 H+ (R00286, EC 1.1.1.22). Catalysed by UDPglucose 6-dehydrogenase: CwatDRAFT_0320.
* (R)-Lactate <=> Pyruvate. (R)-Lactate + NAD+ <=> Pyruvate + NADH + H+ (R00704, EC 1.1.1.28). Catalysed by D-lactate dehydrogenase: CwatDRAFT_2052.
* D-Fructose 1-phosphate <=> Glycerone phosphate. D-Fructose 1-phosphate <=> Glycerone phosphate + D-Glyceraldehyde (R02568, EC 4.1.2.13). Catalysed by fructose-bisphosphate aldolase, class I: CwatDRAFT_2319; fructose-bisphosphate aldolase, class II: CwatDRAFT_3318.
* beta-D-Glucose <=> beta-D-Glucose 6-phosphate. ATP + beta-D-Glucose <=> ADP + beta-D-Glucose 6-phosphate (R01600, EC 2.7.1.2). Catalysed by glucokinase: CwatDRAFT_3086; glucokinase: CwatDRAFT_6485.
* alpha-D-Glucose <=> alpha-D-Glucose 6-phosphate. ATP + alpha-D-Glucose <=> ADP + alpha-D-Glucose 6-phosphate (R01786, EC 2.7.1.2). Catalysed by glucokinase: CwatDRAFT_3086; glucokinase: CwatDRAFT_6485.
* D-Glucose 1-phosphate <=> alpha-D-Glucose 6-phosphate (R00959, EC 5.4.2.2). Catalysed by phosphoglucomutase: CwatDRAFT_2694.
* Butanal <=> Butanoyl-CoA. Butanal + CoA + NAD+ <=> Butanoyl-CoA + NADH + H+ (R01172, EC 1.2.1.10). Catalysed by acetaldehyde dehydrogenase (acetylating): CwatDRAFT_2453.
* Benzoyl phosphate <=> Benzoate. Benzoyl phosphate + H2O <=> Benzoate + Orthophosphate (R01421, EC 3.6.1.7). Catalysed by acylphosphatase: CwatDRAFT_3577.
* Pyridoxine <=> Pyridoxal. Pyridoxine + NADP+ <=> Pyridoxal + NADPH + H+ (R01708, EC 1.1.1.65). Catalysed by pyridoxine 4-dehydrogenase: CwatDRAFT_5123.
* Pyridoxamine <=> Pyridoxal. Pyridoxamine + H2O + Oxygen <=> Pyridoxal + Ammonia + Hydrogen peroxide (R01710, EC 1.4.3.5). Catalysed by pyridoxamine 5'-phosphate oxidase: CwatDRAFT_3351, CwatDRAFT_3602.
* Pyridoxine <=> Pyridoxal. Pyridoxine + Oxygen <=> Pyridoxal + Hydrogen peroxide (R01711, EC 1.4.3.5). Catalysed by pyridoxamine 5'-phosphate oxidase: CwatDRAFT_3351, CwatDRAFT_3602.
* L-Homoserine <=> O-Phospho-L-homoserine. ATP + L-Homoserine <=> ADP + O-Phospho-L-homoserine (R01771, EC 2.7.1.39). Catalysed by homoserine kinase: CwatDRAFT_4740.
* O-Phospho-L-homoserine <=> L-Threonine. O-Phospho-L-homoserine + H2O <=> L-Threonine + Orthophosphate (R01466, EC 4.2.3.1). Catalysed by threonine synthase: CwatDRAFT_4050, CwatDRAFT_6189.
* L-Homoserine <=> L-Aspartate 4-semialdehyde. L-Homoserine + NAD+ <=> L-Aspartate 4-semialdehyde + NADH + H+ (R01773, EC 1.1.1.3). Catalysed by homoserine dehydrogenase: CwatDRAFT_6617.
* L-Homoserine <=> L-Aspartate 4-semialdehyde. L-Homoserine + NADP+ <=> L-Aspartate 4-semialdehyde + NADPH + H+ (R01775, EC 1.1.1.3). Catalysed by homoserine dehydrogenase: CwatDRAFT_6617.
* LL-2,6-Diaminoheptanedioate <=> meso-2,6-Diaminoheptanedioate (R02735, EC 5.1.1.7). Catalysed by diaminopimelate epimerase: CwatDRAFT_6328.
* meso-2,6-Diaminoheptanedioate <=> L-Lysine. meso-2,6-Diaminoheptanedioate <=> L-Lysine + CO2 (R00451, EC 4.1.1.20). Catalysed by diaminopimelate decarboxylase: CwatDRAFT_2752, CwatDRAFT_4267.
* 2,3,4,5-Tetrahydrodipicolinate <=> (2S,4S)-4-Hydroxy-2,3,4,5-tetrahydrodipicolinate. 2,3,4,5-Tetrahydrodipicolinate + NAD+ + H2O <=> (2S,4S)-4-Hydroxy-2,3,4,5-tetrahydrodipicolinate + NADH + H+ (R04198, EC 1.17.1.8). Catalysed by 4-hydroxy-tetrahydrodipicolinate reductase: CwatDRAFT_4914.
* 2,3,4,5-Tetrahydrodipicolinate <=> (2S,4S)-4-Hydroxy-2,3,4,5-tetrahydrodipicolinate. 2,3,4,5-Tetrahydrodipicolinate + NADP+ + H2O <=> (2S,4S)-4-Hydroxy-2,3,4,5-tetrahydrodipicolinate + NADPH + H+ (R04199, EC 1.17.1.8). Catalysed by 4-hydroxy-tetrahydrodipicolinate reductase: CwatDRAFT_4914.
* Protoanemonin <=> cis-Acetylacrylate. Protoanemonin + H2O <=> cis-Acetylacrylate (R05510, EC 3.1.1.45). Catalysed by carboxymethylenebutenolidase: CwatDRAFT_1553.
* N-Succinyl-LL-2,6-diaminoheptanedioate <=> N-Succinyl-2-L-amino-6-oxoheptanedioate. N-Succinyl-LL-2,6-diaminoheptanedioate + 2-Oxoglutarate <=> N-Succinyl-2-L-amino-6-oxoheptanedioate + L-Glutamate (R04475, EC 2.6.1.17). Catalysed by acetylornithine/N-succinyldiaminopimelate aminotransferase: CwatDRAFT_5161.
* cis-4-Carboxymethylenebut-2-en-4-olide <=> 2-Maleylacetate. cis-4-Carboxymethylenebut-2-en-4-olide + H2O <=> 2-Maleylacetate (R03893, EC 3.1.1.45). Catalysed by carboxymethylenebutenolidase: CwatDRAFT_1553.
* Chloroacetaldehyde <=> Chloroacetic acid. Chloroacetaldehyde + NAD+ + H2O <=> Chloroacetic acid + NADH + H+ (R05286, EC 1.2.1.3). Catalysed by aldehyde dehydrogenase (NAD+): CwatDRAFT_0842, CwatDRAFT_1032.
* Chloroacetic acid <=> Glycolate. Chloroacetic acid + H2O <=> Glycolate + Hydrochloric acid (R05287, EC 3.8.1.3). Catalysed by haloacetate dehalogenase: CwatDRAFT_6418.
* trans-3-Chloroallyl aldehyde <=> trans-3-Chloroacrylic acid. trans-3-Chloroallyl aldehyde + H2O <=> trans-3-Chloroacrylic acid + 2 H+ (R05237, EC 1.2.1.3). Catalysed by aldehyde dehydrogenase (NAD+): CwatDRAFT_0842, CwatDRAFT_1032.
* cis-3-Chloroallyl aldehyde <=> cis-3-Chloroacrylic acid. cis-3-Chloroallyl aldehyde + H2O <=> cis-3-Chloroacrylic acid + 2 H+ (R05238, EC 1.2.1.3). Catalysed by aldehyde dehydrogenase (NAD+): CwatDRAFT_0842, CwatDRAFT_1032.
* cis-2-Chloro-4-carboxymethylenebut-2-en-1,4-olide <=> 2-Chloromaleylacetate. cis-2-Chloro-4-carboxymethylenebut-2-en-1,4-olide + H2O <=> 2-Chloromaleylacetate (R05511, EC 3.1.1.45). Catalysed by carboxymethylenebutenolidase: CwatDRAFT_1553.
* trans-4-Carboxymethylenebut-2-en-4-olide <=> 2-Maleylacetate. trans-4-Carboxymethylenebut-2-en-4-olide + H2O <=> 2-Maleylacetate (R06838, EC 3.1.1.45). Catalysed by carboxymethylenebutenolidase: CwatDRAFT_1553.
* 1-Carboxybiuret <=> Urea-1,3-dicarboxylate. 1-Carboxybiuret + H2O <=> Urea-1,3-dicarboxylate + Ammonia (R12333, EC 3.5.1.131). Catalysed by 1-carboxybiuret hydrolase: CwatDRAFT_1503.
* 2,5-Dichloro-carboxymethylenebut-2-en-4-olide <=> 2,5-Dichloro-4-oxohex-2-enedioate. 2,5-Dichloro-carboxymethylenebut-2-en-4-olide + H2O <=> 2,5-Dichloro-4-oxohex-2-enedioate (R06835, EC 3.1.1.45). Catalysed by carboxymethylenebutenolidase: CwatDRAFT_1553.
* 2-Phenylacetamide <=> Phenylacetic acid. 2-Phenylacetamide + H2O <=> Phenylacetic acid + Ammonia (R02540, EC 3.5.1.4). Catalysed by amidase: CwatDRAFT_5696, CwatDRAFT_6564.
* Benzamide <=> Benzoate. Benzamide + H2O <=> Benzoate + Ammonia (R05590, EC 3.5.1.4). Catalysed by amidase: CwatDRAFT_5696, CwatDRAFT_6564.
* Trinitrotoluene <=> 4-Hydroxylamino-2,6-dinitrotoluene. Trinitrotoluene + 2 NADPH + 2 H+ <=> 4-Hydroxylamino-2,6-dinitrotoluene + 2 NADP+ + H2O (R08014, EC 1.-.-.-). Catalysed by N-ethylmaleimide reductase: CwatDRAFT_5448.
* 2,4-Diamino-6-nitrotoluene <=> 2,4-Diamino-6-hydroxylaminotoluene (R08034, EC 1.12.99.6). Catalysed by uptake hydrogenase small subunit: CwatDRAFT_0515; uptake hydrogenase large subunit: CwatDRAFT_0516.
* Trinitrotoluene <=> 4-Hydroxylamino-2,6-dinitrotoluene. Trinitrotoluene + 2 NADH + 2 H+ <=> 4-Hydroxylamino-2,6-dinitrotoluene + 2 NAD+ + H2O (R08017, EC 1.-.-.-). Catalysed by N-ethylmaleimide reductase: CwatDRAFT_5448.
* Trinitrotoluene <=> 2-Hydroxylamino-4,6-dinitrotoluene. Trinitrotoluene + 2 NADH + 2 H+ <=> 2-Hydroxylamino-4,6-dinitrotoluene + 2 NAD+ + H2O (R08042, EC 1.-.-.-). Catalysed by N-ethylmaleimide reductase: CwatDRAFT_5448.
* 5-Fluoromuconolactone <=> 2-Maleylacetate. 5-Fluoromuconolactone + H2O <=> 2-Maleylacetate + Hydrofluoric acid (R08120, EC 3.1.1.45). Catalysed by carboxymethylenebutenolidase: CwatDRAFT_1553.
* 4-Fluoromuconolactone <=> 2-Maleylacetate. 4-Fluoromuconolactone + H2O <=> 2-Maleylacetate + Hydrofluoric acid (R08121, EC 3.1.1.45). Catalysed by carboxymethylenebutenolidase: CwatDRAFT_1553.
* 2,3,5-Trichlorodienelactone <=> 2,3,5-Trichloromaleylacetate. 2,3,5-Trichlorodienelactone + H2O <=> 2,3,5-Trichloromaleylacetate (R09136, EC 3.1.1.45). Catalysed by carboxymethylenebutenolidase: CwatDRAFT_1553.
* 3-Chloro-2-methyldienelactone <=> 3-Chloro-2-methylmaleylacetate. 3-Chloro-2-methyldienelactone + H2O <=> 3-Chloro-2-methylmaleylacetate (R09220, EC 3.1.1.45). Catalysed by carboxymethylenebutenolidase: CwatDRAFT_1553.
* 2-Chloro-5-methyl-cis-dienelactone <=> 2-Chloro-5-methylmaleylacetate. 2-Chloro-5-methyl-cis-dienelactone + H2O <=> 2-Chloro-5-methylmaleylacetate (R09222, EC 3.1.1.45). Catalysed by carboxymethylenebutenolidase: CwatDRAFT_1553.

Modules complete in this genome
* Pentose phosphate pathway (Pentose phosphate cycle) (M00004)
* Pentose phosphate pathway, oxidative phase, glucose-6P => ribulose-5P (M00006)
* Pentose phosphate pathway, non-oxidative phase, fructose-6P => ribose-5P (M00007)
* Assimilatory sulfate reduction, sulfate => H2S (M00176)
* Assimilatory nitrate reduction, nitrate => ammonia (M00531)
* Phosphate acetyltransferase-acetate kinase pathway, acetyl-CoA => acetate (M00579)
* CAM (Crassulacean acid metabolism), dark (M00168)
* Reductive pentose phosphate cycle (Calvin cycle) (M00165)
* Nitrogen fixation, nitrogen => ammonia (M00175)
